Glycolysis / Gluconeogenesis in an organism or community that the file does not name
Subsystem of bin5.mdl (vicru93/Community-scale-metabolic-modelling-in-AD), a genome-scale metabolic model of an organism or community that the file does not name. It holds 16 reactions and 51 genes.
The model file names no subsystems; reactions are grouped by the subsystem or pathway that their identifiers have in BiGG, VMH, KEGG or MetaCyc, so a group may be only a fragment of its pathway.

- NAD + Phosphate + Glyceraldehyde3-phosphate ⇌ NADH + H+ + 1,3-Bisphospho-D-glycerate in the cytosol. D-Glyceraldehyde-3-phosphate:NAD+ oxidoreductase(phosphorylating) (EC 1.2.1.12, 1.2.1.59), encoded by f_Oscillospiraceae_g_s_.CDS.291_mRNA and f_Oscillospiraceae_g_s_.CDS.2425_mRNA and f_Oscillospiraceae_g_s_.CDS.291 and f_Oscillospiraceae_g_s_.CDS.2425. Rhea 10303; KEGG R01061; MetaNetX MNXR100040.
- ATP + 3-Phosphoglycerate ⇌ ADP + 1,3-Bisphospho-D-glycerate in the cytosol. ATP:3-phospho-D-glycerate 1-phosphotransferase (EC 2.7.2.3), encoded by f_Oscillospiraceae_g_s_.CDS.365 and f_Oscillospiraceae_g_s_.CDS.365_mRNA. Rhea 14804; KEGG R01512; MetaNetX MNXR141087, MNXR102538.
- Oxaloacetate + GTP → CO2 + GDP + Phosphoenolpyruvate in the cytosol. GTP:oxaloacetate carboxy-lyase (adding GTP;phosphoenolpyruvate-forming) (EC 4.1.1.32), encoded by f_Oscillospiraceae_g_s_.CDS.1612_mRNA and f_Oscillospiraceae_g_s_.CDS.1612. Rhea 10391; KEGG R00431; MetaNetX MNXR102487.
- 2-Phospho-D-glycerate ⇌ H2O + Phosphoenolpyruvate in the cytosol. 2-phospho-D-glycerate hydro-lyase (phosphoenolpyruvate-forming) (EC 4.2.1.11), encoded by f_Oscillospiraceae_g_s_.CDS.368_mRNA and f_Oscillospiraceae_g_s_.CDS.368. Rhea 10167; KEGG R00658; MetaNetX MNXR97932.
- NAD + L-Lactate ⇌ NADH + Pyruvate + H+ in the cytosol. (S)-Lactate:NAD+ oxidoreductase (EC 1.1.1.27), encoded by (f_Oscillospiraceae_g_s_.CDS.148_mRNA and f_Oscillospiraceae_g_s_.CDS.362_mRNA and f_Oscillospiraceae_g_s_.CDS.362 and f_Oscillospiraceae_g_s_.CDS.148) or f_Oscillospiraceae_g_s_.CDS.362. Rhea 23447; KEGG R00703; MetaNetX MNXR101040.
- CoA + Pyruvate + 2 Oxidizedferredoxin → CO2 + Acetyl-CoA + H+ + 2 Reducedferredoxin in the cytosol. pyruvate:ferredoxin 2-oxidoreductase (CoA-acetylating) (EC 1.2.7.1, 1.2.7.-), encoded by (f_Oscillospiraceae_g_s_.CDS.385 and f_Oscillospiraceae_g_s_.CDS.382 and f_Oscillospiraceae_g_s_.CDS.384_mRNA and f_Oscillospiraceae_g_s_.CDS.383_mRNA and f_Oscillospiraceae_g_s_.CDS.385_mRNA and f_Oscillospiraceae_g_s_.CDS.383 and f_Oscillospiraceae_g_s_.CDS.382_mRNA and f_Oscillospiraceae_g_s_.CDS.384) or (f_Oscillospiraceae_g_s_.CDS.375 and f_Oscillospiraceae_g_s_.CDS.1574 and f_Oscillospiraceae_g_s_.CDS.991 and f_Oscillospiraceae_g_s_.CDS.1511 and f_Oscillospiraceae_g_s_.CDS.1749) or (f_Oscillospiraceae_g_s_.CDS.1510 and f_Oscillospiraceae_g_s_.CDS.1573 and f_Oscillospiraceae_g_s_.CDS.1748 and f_Oscillospiraceae_g_s_.CDS.992 and f_Oscillospiraceae_g_s_.CDS.374) or (f_Oscillospiraceae_g_s_.CDS.1747 and f_Oscillospiraceae_g_s_.CDS.1509 and f_Oscillospiraceae_g_s_.CDS.373 and f_Oscillospiraceae_g_s_.CDS.1572 and f_Oscillospiraceae_g_s_.CDS.993). KEGG R01196; MetaNetX MNXR103066.
- Pyruvate + TPP + H+ → CO2 + 2-Hydroxyethyl-ThPP in the cytosol. pyruvate:thiamin diphosphate acetaldehydetransferase (decarboxylating) (EC 2.2.1.6, 1.2.4.1, 4.1.1.1), no gene assigned. KEGG R00014; MetaNetX MNXR102428.
- 2-Hydroxyethyl-ThPP → TPP + Acetaldehyde in the cytosol. rxn00544 (EC 4.1.1.1), no gene assigned. KEGG R00755; MetaNetX MNXR102421.
- H2O + NAD + Acetaldehyde → NADH + Acetate + 2 H+ in the cytosol. Acetaldehyde:NAD+ oxidoreductase (EC 1.2.1.5, 1.2.1.3), encoded by f_Oscillospiraceae_g_s_.CDS.1003_mRNA and f_Oscillospiraceae_g_s_.CDS.1003. Rhea 25295, 25297; KEGG R00710; MetaNetX MNXR95749.
- NAD + Ethanol ⇌ NADH + H+ + Acetaldehyde in the cytosol. Ethanol:NAD+ oxidoreductase (EC 1.1.1.1, 1.1.1.71), encoded by f_Oscillospiraceae_g_s_.CDS.1364 and f_Oscillospiraceae_g_s_.CDS.1364_mRNA. Rhea 25293; KEGG R00754; MetaNetX MNXR95725.
- Glyceraldehyde3-phosphate ⇌ Glycerone-phosphate in the cytosol. D-glyceraldehyde-3-phosphate aldose-ketose-isomerase (EC 5.3.1.1), encoded by f_Oscillospiraceae_g_s_.CDS.366 and f_Oscillospiraceae_g_s_.CDS.366_mRNA. Rhea 18588; KEGG R01015; MetaNetX MNXR104918.
- ADPglucose + glycogen(n-1) ⇌ ADP + Glycogen in the cytosol. glycogen synthase (ADPGlc) (EC 2.4.1.21), encoded by f_Oscillospiraceae_g_s_.CDS.712 and f_Oscillospiraceae_g_s_.CDS.712_mRNA. MetaNetX MNXR135832.
- 2-Phospho-D-glycerate ⇌ 3-Phosphoglycerate in the cytosol. 2-Phospho-D-glycerate 2,3-phosphomutase (EC 5.4.2.1, 5.4.2.12, 5.4.2.11), encoded by f_Oscillospiraceae_g_s_.CDS.367 and f_Oscillospiraceae_g_s_.CDS.367_mRNA. Rhea 15904; KEGG R01518; MetaNetX MNXR133115, MNXR102547.
- D-glucose-6-phosphate ⇌ D-fructose-6-phosphate in the cytosol. D-glucose-6-phosphate aldose-ketose-isomerase (EC 5.3.1.9), encoded by f_Oscillospiraceae_g_s_.CDS.2272_mRNA and f_Oscillospiraceae_g_s_.CDS.2272. KEGG R00771; MetaNetX MNXR138699.
- D-fructose-6-phosphate → beta-D-Glucose 6-phosphate in the cytosol. beta-D-Glucose 6-phosphate ketol-isomerase (EC 5.3.1.9), no gene assigned. Rhea 11819; KEGG R03321; MetaNetX MNXR99910, MNXR138461.
- D-Glucose ⇌ beta-D-Glucose in the cytosol. D-glucose 1-epimerase (EC 5.1.3.3), encoded by f_Oscillospiraceae_g_s_.CDS.2015_mRNA and f_Oscillospiraceae_g_s_.CDS.2015. KEGG R01602; MetaNetX MNXR107082, MNXR134274.